# Pentose and glucuronate interconversions - Lactobacillus delbrueckii subsp. bulgaricus 2038
KEGG pathway ldl00040
Organism: Lactobacillus delbrueckii subsp. bulgaricus 2038 (Prokaryotes > Bacteria > Bacilli > Lactobacillus)
Genes are placed on KEGG's reference pathway by orthology. The organism may not use every step.
Class: Metabolism > Carbohydrate metabolism

Reactions
  D-Glucose 1-phosphate => UDP-glucose. UTP + D-Glucose 1-phosphate <=> Diphosphate + UDP-glucose (R00289, EC 2.7.7.9). Catalysed by UTP--glucose-1-phosphate uridylyltransferase: LBU_0466.
  D-Ribulose 5-phosphate <=> D-Xylulose 5-phosphate (R01529, EC 5.1.3.1). Catalysed by ribulose-phosphate 3-epimerase: LBU_0440.
